Path2Models BMID000000140343: Naphthalene degradation
Organism: Haemophilus influenzae (strain PittGG)
2 reactions and 1 gene.
The model assigns no subsystems; reactions are grouped by the KEGG pathway of their KEGG reaction, so a group may be only a fragment of its pathway. Arrows are two-way because the pipeline did not curate directions.

reaction | equation | compartment | EC | gene rule | PMID
1-hydroxymethylnaphthalene:NAD+ oxidoreductase | H(+) + NADH(2-) + 1-naphthaldehyde <=> (1-naphthyl)methanol + NAD(+) | intracellular | 1.1.1.1 | CGSHiGG_03525 | -
(2-naphthyl)methanol:NAD+ oxidoreductase | H(+) + NADH(2-) + 2-naphthaldehyde <=> (2-naphthyl)methanol + NAD(+) | intracellular | 1.1.1.1, 1.1.1.90 | CGSHiGG_03525 | -